Generated by homology with MetaCyc database (JunGeng/Microbiota-D3): L-isoleucine biosynthesis I (from threonine)
Organism: Akkermansia muciniphila
4 reactions and 5 genes.

1. branched-chain-amino-acid aminotransferase;isoleucine transaminase;L-isoleucine:2-oxoglutarate aminotransferase, EC 2.6.1.42
   2-oxoglutarate + L-isoleucine <=> (S)-3-methyl-2-oxopentanoate + L-glutamate  (system)
   Genes: ilvE
   Rhea 24804; KEGG R02199

2. (S)-2-aceto-2-hydroxybutanoate synthase;acetohydroxybutanoate synthase;pyruvate:2-oxobutanoate acetaldehydetransferase (decarboxylating), EC 2.2.1.6
   2-oxobutanoate + H+ + pyruvate => (S)-2-aceto-2-hydroxybutanoate + CO2  (system)
   Genes: ilvN or WP_102743648.1
   Rhea 27655; KEGG R08648

3. (R)-2,3-dihydroxy-3-methylpentanoate isomeroreductase;(R)-2,3-dihydroxy-3-methylpentanoate:NADP+ oxidoreductase (isomerizing), EC 1.1.1.86
   (S)-2-aceto-2-hydroxybutanoate + NADPH + H+ => (R)-2,3-dihydroxy-3-methylpentanoate + NADP+  (system)
   Genes: ilvC
   Rhea 13493

4. 2,3-dihydroxy-3-methylvalerate hydro-lyase;(R)-2,3-dihydroxy-3-methylpentanoate dehydratase;dihydroxy-acid dehydratase, EC 4.2.1.9
   (R)-2,3-dihydroxy-3-methylpentanoate => (S)-3-methyl-2-oxopentanoate + H2O  (system)
   Genes: WP_012420152.1
   Rhea 27695; KEGG R05070